Generated by homology with MetaCyc database (JunGeng/Microbiota-D3): partial TCA cycle (obligate autotrophs)
Organism: Ruminococcaceae bacterium D16
4 reactions and 5 genes.

- (S)-malate <-> fumarate + H2O in the system. fumarase;fumarate hydratase;fumarase C;fumarase A;fumarase B (EC 4.2.1.2), encoded by WP_008981101.1.
- NADP+ + D-threo-isocitrate <-> 2-oxoglutarate + CO2 + NADPH in the system. isocitrate dehydrogenase;NADP-dependent isocitrate dehydrogenase;NADP+-dependent isocitrate dehydrogenase (EC 1.1.1.42), encoded by WP_008980277.1.
- L-glutamate + NADP+ + H2O <-> 2-oxoglutarate + ammonium + NADPH + H+ in the system. glutamate dehydrogenase 1 (NADP-dependent);glutamate dehydrogenase 2 (NADP-dependent);glutamate dehydrogenase (NADP-dependent);L-glutamate:NADP+ oxidoreductase (deaminating) (EC 1.4.1.4), encoded by WP_008981262.1 or WP_008981358.1.
- 2-oxoglutarate + L-aspartate <-> L-glutamate + oxaloacetate in the system. aspartate aminotransferase;aspartate transaminase (EC 2.6.1.1), encoded by WP_020989615.1.

Genes: WP_008981262.1, WP_008981358.1, WP_008981101.1, WP_020989615.1, WP_008980277.1